Reactions with no subsystem in Helicobacter pylori (strain F16)
Subsystem of Path2Models BMID000000142652, a genome-scale metabolic model of Helicobacter pylori (strain F16). It holds 12 reactions and 21 genes.

1. succinate:acceptor oxidoreductase, EC 1.3.99.1
   AH2 + fumarate(2-) ⇌ succinate(2-) + an oxidized electron acceptor  (intracellular)
   Genes: HPF16_0197 or HPF16_0198 or HPF16_0199

2. O3-acetyl-L-serine:thiosulfate 2-amino-2-carboxyethyltransferase (reducing, L-cysteine-forming), EC 2.5.1.47, 2.5.1.49, 4.2.99.8
   H(+) + thioredoxin + trioxidosulfanidosulfate(1-) + O-acetyl-L-serine zwitterion ⇌ thioredoxin disulfide + acetate + L-cysteine zwitterion + HSO(3)(-)  (intracellular)
   Genes: HPF16_0120

3. citrate oxaloacetate-lyase (forming acetate from the pro-S carboxymethyl group of citrate), EC 4.1.3.6
   citrate ⇌ acetate + oxaloacetate  (intracellular)
   Genes: HPF16_1294

4. methanol:hydrogen-peroxide oxidoreductase, EC 1.11.1.21, 1.11.1.6, 1.11.1.7
   2 H2O + formaldehyde ⇌ methanol + hydrogen peroxide  (intracellular)
   Genes: HPF16_0480 or HPF16_0489

5. Cystathionine L-homocysteine-lyase (deaminating), EC 4.4.1.8
   H2O + cystathionine ⇌ homocysteine zwitterion + NH4(+) + pyruvate  (intracellular)
   Genes: HPF16_0119

6. pyruvate:NAD+ 2-oxidoreductase (CoA-acetylating), EC 1.2.1.-, 1.2.1.51, 1.2.4.1, 1.8.1.4, 2.3.1.12
   CoA + pyruvate + NAD(+) ⇌ NADH(2-) + CO(2) + acetyl-CoA(4-)  (intracellular)
   Genes: HPF16_1051 or HPF16_1052 or HPF16_1053 or HPF16_1054

7. Acetyl-CoA:carbon-dioxide ligase (ADP-forming), EC 6.4.1.2
   acetyl-CoA(4-) + Carboxybiotin-carboxyl-carrier protein ⇌ malonyl-CoA(5-) + Holo-[carboxylase]  (intracellular)
   Genes: HPF16_0801 or HPF16_0929 or HPF16_1026 or HPF16_1027

8. biotin-carboxyl-carrier-protein:carbon-dioxide ligase (ADP-forming), EC 6.3.4.14
   ATP + bicarbonate + Holo-[carboxylase] ⇌ Carboxybiotin-carboxyl-carrier protein + ADP + phosphate  (intracellular)
   Genes: HPF16_1027 or HPF16_0801 or HPF16_0929 or HPF16_1026

9. 2-Oxoglutarate dehydrogenase complex, EC 1.2.1.52, 1.2.4.2, 1.8.1.4, 2.3.1.61
   CoA + 2-oxoglutarate + NAD(+) ⇌ NADH(2-) + CO(2) + succinyl-CoA(5-)  (intracellular)
   Genes: HPF16_0767 or HPF16_0768 or HPF16_0769 or HPF16_0770

10. 2-oxoglutarate:[dihydrolipoyllysine-residue succinyltransferase]-lipoyllysine 2-oxidoreductase (decarboxylating, acceptor-succinylating), EC 1.2.4.2
   2 H(+) + 2-oxoglutarate + Enzyme N6-(lipoyl)lysine ⇌ CO(2) + [Dihydrolipoyllysine-residue succinyltransferase] S-succinyldihydrolipoyllysine  (intracellular)
   Genes: HPF16_0767 or HPF16_0768 or HPF16_0769 or HPF16_0770

11. citrate hydroxymutase, EC 4.2.1.3
   isocitrate(3-) ⇌ citrate  (intracellular)
   Genes: HPF16_0581

12. BIOMASS_REACTION
   glycine + L-tyrosine zwitterion + L-aspartate(1-) + L-lysinium(1+) + L-threonine zwitterion + L-isoleucine zwitterion + L-leucine zwitterion + L-valine zwitterion + L-argininium(1+) + L-asparagine zwitterion + glutamate(1-) + L-glutamine zwitterion + L-proline + L-histidine zwitterion + L-alanine zwitterion + L-serine + L-cysteine zwitterion + L-methionine zwitterion + L-phenylalanine + L-tryptophan zwitterion + AMP + GMP(3-) + CMP + UMP(2-) + dAMP + dGMP(2-) + dCMP(2-) + dTMP + glycogen + ATP → ADP + phosphate + biomass  (biomass)